phaeogem Ectocarpus sp2 MALE, a genome-scale metabolic model of Ectocarpus: subsystems with one or two reactions (part 2 of 11)

- Glc3Man9(GlcNAc)2-[protein] + H2O => Glc2Man9(GlcNAc)2-[protein] + β-D-glucopyranose in the cytosol. Glc3Man9NAc2 oligosaccharide glucosidase, encoded by (Ecto_sp2_M_contig926_16197_1) or (Ecto_sp2_M_contig1070_555_1) or (Ecto_sp2_M_contig7948_14946_1) or (Ecto_sp2_M_contig14751_3230_1).
Subsystem: protein N-glycosylation processing phase (yeast)

- Glc3Man9(GlcNAc)2-[protein] + H2O => Glc2Man9(GlcNAc)2-[protein] + β-D-glucopyranose in the cytosol. Glc3Man9NAc2 oligosaccharide glucosidase, encoded by (Ecto_sp2_M_contig926_16197_1) or (Ecto_sp2_M_contig1070_555_1) or (Ecto_sp2_M_contig7948_14946_1) or (Ecto_sp2_M_contig14751_3230_1).
- GlcMan9(GlcNAc)2-[protein] + H2O => Man8(GlcNAc)2-[protein] (isomer 8A1,2,3B1,2) + D-glucosyl-α(1→3)- α-D-mannose in the cytosol. endo-alpha-D-mannosidase, encoded by Ecto_sp2_M_contig9400_16325_1.
Subsystem: protein N-glycosylation processing phase (plants and animals)

- chitin + H2O => 2 a chitodextrin in the cytosol. chitinase, encoded by (Ecto_sp2_M_contig932_16253_1) or (Ecto_sp2_M_contig1768_4624_1) or (Ecto_sp2_M_contig1972_5376_1) or (Ecto_sp2_M_contig196_5328_1).
- N,N'-diacetylchitobiose + H2O => 2 N-Acetyl-D-glucosamine in the cytosol. N,N'-diacetylchitobiose β-N-acetylglucosaminidase, encoded by Ecto_sp2_M_contig4572_10752_1.
Subsystem: chitin degradation III (Serratia)

- a (1->4)-β-D-xylan oligosaccharide + H2O => β-D-xylopyranose in the cytosol. 1,4-beta-D-xylan xylohydrolase, encoded by (Ecto_sp2_M_contig979_16675_1) or (Ecto_sp2_M_contig5652_12309_1) or (Ecto_sp2_M_contig6239_13073_1 and Ecto_sp2_M_contig2370_6610_1) or (Ecto_sp2_M_contig12384_1759_1 and Ecto_sp2_M_contig11489_1141_1) or (Ecto_sp2_M_contig5997_12770_1 and Ecto_sp2_M_contig5063_11490_1 and Ecto_sp2_M_contig8071_15071_1) or (Ecto_sp2_M_contig2428_6758_1) or (Ecto_sp2_M_contig6239_13073_1) or (Ecto_sp2_M_contig503_11446_1) or (Ecto_sp2_M_contig948_16388_1 and Ecto_sp2_M_contig10460_371_1) or (Ecto_sp2_M_contig42_10229_1) or (Ecto_sp2_M_contig5529_12143_1) or (Ecto_sp2_M_contig4200_10237_1) or (Ecto_sp2_M_contig90_15972_1) or (Ecto_sp2_M_contig4931_11290_1) or (Ecto_sp2_M_contig905_16012_1) or (Ecto_sp2_M_contig3899_9749_1) or (Ecto_sp2_M_contig1037_299_1) or (Ecto_sp2_M_contig1904_5133_1) or (Ecto_sp2_M_contig156_3657_1) or (Ecto_sp2_M_contig7994_14986_1) or (Ecto_sp2_M_contig979_16676_1) or (Ecto_sp2_M_contig4871_11199_1) or (Ecto_sp2_M_contig2370_6610_1) or (Ecto_sp2_M_contig865_15642_1) or (Ecto_sp2_M_contig1592_3821_1) or (Ecto_sp2_M_contig6848_13830_1 and Ecto_sp2_M_contig979_16676_1) or (Ecto_sp2_M_contig5997_12770_1) or (Ecto_sp2_M_contig1614_3914_1 and Ecto_sp2_M_contig1614_3915_1 and Ecto_sp2_M_contig10906_708_1 and Ecto_sp2_M_contig19317_5226_1) or (Ecto_sp2_M_contig305_8227_1) or (Ecto_sp2_M_contig1059_465_1) or (Ecto_sp2_M_contig1059_466_1) or (Ecto_sp2_M_contig6848_13830_1) or (Ecto_sp2_M_contig8278_15266_1) or (Ecto_sp2_M_contig1331_2370_1) or (Ecto_sp2_M_contig5618_12267_1) or (Ecto_sp2_M_contig8071_15071_1) or (Ecto_sp2_M_contig6848_13830_1 and Ecto_sp2_M_contig503_11446_1 and Ecto_sp2_M_contig979_16676_1) or (Ecto_sp2_M_contig5063_11490_1) or (Ecto_sp2_M_contig3919_9787_1) or (Ecto_sp2_M_contig305_8227_1 and Ecto_sp2_M_contig1331_2370_1) or (Ecto_sp2_M_contig1331_2371_1) or (Ecto_sp2_M_contig4200_10237_1 and Ecto_sp2_M_contig6971_13958_1) or (Ecto_sp2_M_contig948_16388_1 and Ecto_sp2_M_contig42_10229_1 and Ecto_sp2_M_contig10460_371_1).
Subsystem: (1,4)-beta-D-xylan degradation

- (S)-5-hydroxyisourate + H2O => (S)-2-oxo-4-hydroxy-4-carboxy-5-ureidoimidazoline + H+ in the cytosol. 5-Hydroxyisourate amidohydrolase, encoded by (Ecto_sp2_M_contig2_5458_1) or (Ecto_sp2_M_contig6756_13724_1).
- H+ + (S)-2-oxo-4-hydroxy-4-carboxy-5-ureidoimidazoline => (S)-(+)-allantoin + CO2 in the cytosol. rxn04456, encoded by (Ecto_sp2_M_contig2_5458_1) or (Ecto_sp2_M_contig6756_13724_1).
Subsystem: urate conversion to allantoin II

- (S)-5-hydroxyisourate + H2O => (S)-2-oxo-4-hydroxy-4-carboxy-5-ureidoimidazoline + H+ in the cytosol. 5-Hydroxyisourate amidohydrolase, encoded by (Ecto_sp2_M_contig2_5458_1) or (Ecto_sp2_M_contig6756_13724_1).
- H+ + (S)-2-oxo-4-hydroxy-4-carboxy-5-ureidoimidazoline => (S)-(+)-allantoin + CO2 in the cytosol. rxn04456, encoded by (Ecto_sp2_M_contig2_5458_1) or (Ecto_sp2_M_contig6756_13724_1).
Subsystem: urate conversion to allantoin III

- 6-oxo-1,4,5,6-tetrahydronicotinate + 2 H2O => (S)-2-formylglutarate + ammonium in the cytosol. 6-oxo-1,4,5,6-tetrahydronicotinate amidohydrolase, encoded by Ecto_sp2_M_contig1031_259_1 and Ecto_sp2_M_contig2990_8097_1.
Subsystem: nicotinate degradation III

- H2O + (2Z,4E)-2-aminomuconate => (3E)-2-oxohex-3-enedioate + ammonium in the cytosol. 2-aminomuconate aminohydrolase, encoded by (Ecto_sp2_M_contig12415_1779_1 and Ecto_sp2_M_contig6604_13548_1 and Ecto_sp2_M_contig12415_1778_1) or (Ecto_sp2_M_contig12415_1779_1 and Ecto_sp2_M_contig6604_13548_1).
- 2-amino-3-carboxymuconate-6-semialdehyde + H+ => (2Z,4E)-2-amino-6-oxohexa-2,4-dienoate + CO2 in the cytosol. 2-Amino-3-carboxymuconate semialdehyde carboxy-lyase, encoded by Ecto_sp2_M_contig382_9614_1.
Subsystem: 2-amino-3-carboxymuconate semialdehyde degradation to 2-hydroxypentadienoate

- H2O + (2Z,4E)-2-aminomuconate => (3E)-2-oxohex-3-enedioate + ammonium in the cytosol. 2-aminomuconate aminohydrolase, encoded by (Ecto_sp2_M_contig12415_1779_1 and Ecto_sp2_M_contig6604_13548_1 and Ecto_sp2_M_contig12415_1778_1) or (Ecto_sp2_M_contig12415_1779_1 and Ecto_sp2_M_contig6604_13548_1).
- 2-amino-3-carboxymuconate-6-semialdehyde + H+ => (2Z,4E)-2-amino-6-oxohexa-2,4-dienoate + CO2 in the cytosol. 2-Amino-3-carboxymuconate semialdehyde carboxy-lyase, encoded by Ecto_sp2_M_contig382_9614_1.
Subsystem: 2-amino-3-carboxymuconate semialdehyde degradation to glutaryl-CoA

- H2O + (2Z,4E)-2-aminomuconate => (3E)-2-oxohex-3-enedioate + ammonium in the cytosol. 2-aminomuconate aminohydrolase, encoded by (Ecto_sp2_M_contig12415_1779_1 and Ecto_sp2_M_contig6604_13548_1 and Ecto_sp2_M_contig12415_1778_1) or (Ecto_sp2_M_contig12415_1779_1 and Ecto_sp2_M_contig6604_13548_1).
Subsystem: 2-aminophenol degradation

- ATP [cytosol] + arsenous acid [cytosol] + H2O [cytosol] => ADP [cytosol] + arsenous acid [extracellular] + phosphate [cytosol] + H+ [cytosol]. ATPase-coupled arsenite transmembrane transporter, encoded by (Ecto_sp2_M_contig7625_14640_1) or (Ecto_sp2_M_contig8914_15893_1 and Ecto_sp2_M_contig19025_5129_1) or (Ecto_sp2_M_contig19025_5129_1) or (Ecto_sp2_M_contig1339_2419_1).
Subsystem: arsenate detoxification II

- ATP [cytosol] + arsenous acid [cytosol] + H2O [cytosol] => ADP [cytosol] + arsenous acid [extracellular] + phosphate [cytosol] + H+ [cytosol]. ATPase-coupled arsenite transmembrane transporter, encoded by (Ecto_sp2_M_contig7625_14640_1) or (Ecto_sp2_M_contig8914_15893_1 and Ecto_sp2_M_contig19025_5129_1) or (Ecto_sp2_M_contig19025_5129_1) or (Ecto_sp2_M_contig1339_2419_1).
Subsystem: roxarsone degradation I

- ATP [cytosol] + arsenous acid [cytosol] + H2O [cytosol] => ADP [cytosol] + arsenous acid [extracellular] + phosphate [cytosol] + H+ [cytosol]. ATPase-coupled arsenite transmembrane transporter, encoded by (Ecto_sp2_M_contig7625_14640_1) or (Ecto_sp2_M_contig8914_15893_1 and Ecto_sp2_M_contig19025_5129_1) or (Ecto_sp2_M_contig19025_5129_1) or (Ecto_sp2_M_contig1339_2419_1).
Subsystem: arsenate detoxification III (mycothiol)

- 4-coumarate + CoA + ATP => (E)-4-coumaroyl-CoA + AMP + diphosphate in the cytosol. 4-Coumarate:CoA ligase (AMP-forming), encoded by Ecto_sp2_M_contig4766_11039_1.
Subsystem: umbelliferone biosynthesis

- 4-coumarate + CoA + ATP => (E)-4-coumaroyl-CoA + AMP + diphosphate in the cytosol. 4-Coumarate:CoA ligase (AMP-forming), encoded by Ecto_sp2_M_contig4766_11039_1.
Subsystem: 4-coumarate degradation (anaerobic)

- 4-coumarate + CoA + ATP => (E)-4-coumaroyl-CoA + AMP + diphosphate in the cytosol. 4-Coumarate:CoA ligase (AMP-forming), encoded by Ecto_sp2_M_contig4766_11039_1.
Subsystem: curcuminoid biosynthesis

- 4-coumarate + CoA + ATP => (E)-4-coumaroyl-CoA + AMP + diphosphate in the cytosol. 4-Coumarate:CoA ligase (AMP-forming), encoded by Ecto_sp2_M_contig4766_11039_1.
Subsystem: phaselate biosynthesis

- 4-coumarate + CoA + ATP => (E)-4-coumaroyl-CoA + AMP + diphosphate in the cytosol. 4-Coumarate:CoA ligase (AMP-forming), encoded by Ecto_sp2_M_contig4766_11039_1.
Subsystem: 4-hydroxybenzoate biosynthesis III (plants)

- 4-coumarate + CoA + ATP => (E)-4-coumaroyl-CoA + AMP + diphosphate in the cytosol. 4-Coumarate:CoA ligase (AMP-forming), encoded by Ecto_sp2_M_contig4766_11039_1.
Subsystem: phenylpropanoid biosynthesis

- 4-coumarate + CoA + ATP => (E)-4-coumaroyl-CoA + AMP + diphosphate in the cytosol. 4-Coumarate:CoA ligase (AMP-forming), encoded by Ecto_sp2_M_contig4766_11039_1.
- 3 H+ + 3 malonyl-CoA + (E)-4-coumaroyl-CoA => naringenin chalcone + 3 CO2 + 4 CoA in the cytosol. rxn01178, encoded by (Ecto_sp2_M_contig5183_11658_1) or (Ecto_sp2_M_contig3545_9129_1) or (Ecto_sp2_M_contig3845_9661_1 and Ecto_sp2_M_contig2642_7319_1) or (Ecto_sp2_M_contig2642_7319_1) or (Ecto_sp2_M_contig5183_11658_1 and Ecto_sp2_M_contig3545_9129_1) or (Ecto_sp2_M_contig5183_11658_1 and Ecto_sp2_M_contig3545_9129_1 and Ecto_sp2_M_contig3845_9661_1 and Ecto_sp2_M_contig2642_7319_1) or (Ecto_sp2_M_contig3845_9661_1).
Subsystem: xanthohumol biosynthesis

- 4-coumarate + CoA + ATP => (E)-4-coumaroyl-CoA + AMP + diphosphate in the cytosol. 4-Coumarate:CoA ligase (AMP-forming), encoded by Ecto_sp2_M_contig4766_11039_1.
Subsystem: avenanthramide biosynthesis

- 4-coumarate + CoA + ATP => (E)-4-coumaroyl-CoA + AMP + diphosphate in the cytosol. 4-Coumarate:CoA ligase (AMP-forming), encoded by Ecto_sp2_M_contig4766_11039_1.
Subsystem: 4-coumarate degradation (aerobic)

- 4-coumarate + CoA + ATP => (E)-4-coumaroyl-CoA + AMP + diphosphate in the cytosol. 4-Coumarate:CoA ligase (AMP-forming), encoded by Ecto_sp2_M_contig4766_11039_1.
- L-tyrosine + 2-oxoglutarate <=> 3-(4-hydroxyphenyl)pyruvate + L-glutamate in the cytosol. L-Tyrosine:2-oxoglutarate aminotransferase, encoded by (Ecto_sp2_M_contig131_2240_1) or (Ecto_sp2_M_contig1428_2985_1) or (Ecto_sp2_M_contig253_7042_1) or (Ecto_sp2_M_contig869_15672_1).
Subsystem: rosmarinic acid biosynthesis I

- 4-coumarate + CoA + ATP => (E)-4-coumaroyl-CoA + AMP + diphosphate in the cytosol. 4-Coumarate:CoA ligase (AMP-forming), encoded by Ecto_sp2_M_contig4766_11039_1.
Subsystem: 6-gingerol analog biosynthesis (engineered)

- 4-coumarate + CoA + ATP => (E)-4-coumaroyl-CoA + AMP + diphosphate in the cytosol. 4-Coumarate:CoA ligase (AMP-forming), encoded by Ecto_sp2_M_contig4766_11039_1.
- trans-caffeate + CoA + ATP => (E)-caffeoyl-CoA + AMP + diphosphate in the cytosol. 3,4-Dihydroxy-trans-cinnamate:CoA ligase (AMP-forming), encoded by Ecto_sp2_M_contig4766_11039_1.
Subsystem: coumarins biosynthesis (engineered)

- alginate => 4-deoxy-α-L-erythro-hex-4-enopyranuronate-β-D-mannuronate in the cytosol. alginase, encoded by Ecto_sp2_M_contig1972_5376_1.
Subsystem: alginate degradation

- GTP + H2O => H+ + formate + 7,8-dihydroneopterin 3'-triphosphate in the cytosol. GTP 7,8-8,9-dihydrolase, encoded by Ecto_sp2_M_contig385_9669_1 and Ecto_sp2_M_contig385_9670_1.
- 7,8-dihydroneopterin 3'-triphosphate => (6R)-6-pyruvoyl-5,6,7,8-tetrahydropterin + triphosphate + H+ in the cytosol. 2-Amino-4-hydroxy-6-(erythro-1,2,3-trihydroxypropyl), encoded by Ecto_sp2_M_contig4439_10574_1.
Subsystem: erythro-tetrahydrobiopterin biosynthesis I

- GTP + H2O => H+ + formate + 7,8-dihydroneopterin 3'-triphosphate in the cytosol. GTP 7,8-8,9-dihydrolase, encoded by Ecto_sp2_M_contig385_9669_1 and Ecto_sp2_M_contig385_9670_1.
- 7,8-dihydroneopterin 3'-triphosphate => (6R)-6-pyruvoyl-5,6,7,8-tetrahydropterin + triphosphate + H+ in the cytosol. 2-Amino-4-hydroxy-6-(erythro-1,2,3-trihydroxypropyl), encoded by Ecto_sp2_M_contig4439_10574_1.
Subsystem: threo-tetrahydrobiopterin biosynthesis

- (-)-ent-copalyl diphosphate => diphosphate + ent-kaurene in the cytosol. ent-Copalyl-diphosphate diphosphate-lyase, encoded by Ecto_sp2_M_contig1988_5417_1.
Subsystem: ent-kaurene biosynthesis I

- ATP + L-methionine + H2O => S-adenosyl-L-methionine + phosphate + diphosphate in the cytosol. ATP:L-methione S-adenosyltransferase, encoded by Ecto_sp2_M_contig515_11607_1.
- S-adenosyl-L-methionine => H+ + S-methyl-5'-thioadenosine + 1-aminocyclopropane-1-carboxylate in the cytosol. S-Adenosyl-L-methionine methylthioadenosine-lyase, encoded by Ecto_sp2_M_contig7598_14608_1.
Subsystem: ethylene biosynthesis I (plants)

- S-adenosyl-L-methionine => H+ + S-methyl-5'-thioadenosine + 1-aminocyclopropane-1-carboxylate in the cytosol. S-Adenosyl-L-methionine methylthioadenosine-lyase, encoded by Ecto_sp2_M_contig7598_14608_1.
Subsystem: L-methionine salvage cycle II (plants)

- precorrin-2 + NAD+ => 2 H+ + sirohydrochlorin + NADH in the cytosol. S-Adenosyl-L-methionine:uroporphyrin-III C-methyltransferase, encoded by predicted_SJ12313_vs_Ecto-sp2_M_contig1872.
- sirohydrochlorin + Co2+ => cobalt-sirohydrochlorin + 2 H+ in the cytosol. sirohydrochlorin cobalt-lyase, encoded by Ecto_sp2_M_contig3267_8638_1.
Subsystem: cob(II)yrinate a,c-diamide biosynthesis I (early cobalt insertion)

- S-methyl-5'-thioadenosine + phosphate => adenine + S-methyl-5-thio-α-D-ribose 1-phosphate in the cytosol. 5'-Methylthioadenosine:orthophosphate, encoded by (predicted_S_fusiforme_g9365_t1_vs_Ecto-sp2_M_contig3045) or (predicted_F_mitchelliae_contig1390_2482_1_vs_Ecto-sp2_M_contig3045) or (predicted_L_elsbetiae_contig2374_7325_1_vs_Ecto-sp2_M_contig3045) or (predicted_S_polyschides_M_contig9967_19710_1_vs_Ecto-sp2_M_contig3045) or (predicted_S_promiscuus_M_contig2_5200_1_vs_Ecto-sp2_M_contig3045) or (predicted_P_fluviatile_contig33_7866_1_vs_Ecto-sp2_M_contig3045) or (predicted_C_linearis_contig27_6897_1_vs_Ecto-sp2_M_contig3045) or (predicted_E_siliculosus_1a_M_contig31_9416_1_vs_Ecto-sp2_M_contig3045) or (predicted_H_canaliculatus_M_contigs1094_1_1_vs_Ecto-sp2_M_contig3045) or (predicted_Ecto_sp9_F_contig219_6104_1_vs_Ecto-sp2_M_contig3045) or (predicted_Ecto_sp1_M_contig2347_6270_1_vs_Ecto-sp2_M_contig3045) or (predicted_S_dermatodea_contig9695_17696_1_vs_Ecto-sp2_M_contig3045) or (predicted_D_herbacea_M_contig28_7604_1_vs_Ecto-sp2_M_contig3045) or (predicted_Ecto_sp3_F_contig4283_11261_1_vs_Ecto-sp2_M_contig3045) or (predicted_P_lacustris_contig1044_443_1_vs_Ecto-sp2_M_contig3045) or (predicted_Ecto_sp5_F_contig3272_8433_1_vs_Ecto-sp2_M_contig3045) or (predicted_S_latissima_F_contig61_13920_1_vs_Ecto-sp2_M_contig3045) or (predicted_A_nodosum_M_contig207_7_2_vs_Ecto-sp2_M_contig3045) or (predicted_E_fasciculatus_M_contig26_8631_1_vs_Ecto-sp2_M_contig3045) or (predicted_E_crouaniorum_2c_M_contig60_15782_1_vs_Ecto-sp2_M_contig3045) or (predicted_Ec_01_007450_1_vs_Ecto-sp2_M_contig3045) or (predicted_P_littoralis_Contig624_35_1_vs_Ecto-sp2_M_contig3045) or (predicted_Ecto_sp6_S_contig4_11583_1_vs_Ecto-sp2_M_contig3045) or (predicted_S_firma_M_contig388_11921_1_vs_Ecto-sp2_M_contig3045) or (predicted_F_serratus_M_contig2097_6435_1_vs_Ecto-sp2_M_contig3045) or (predicted_M_clavaeformis_F_contig1614_4406_1_vs_Ecto-sp2_M_contig3045) or (predicted_UNPIN0501CG0030_vs_Ecto-sp2_M_contig3045).
Subsystem: S-methyl-5'-thioadenosine degradation II

- S-methyl-5'-thioadenosine + H2O => 5-(methylsulfanyl)-D-ribose + adenine in the cytosol. Methylthioadenosine methylthioribohydrolase, encoded by (Ecto_sp2_M_contig3339_8775_1) or (Ecto_sp2_M_contig3006_8140_1 and Ecto_sp2_M_contig1980_5397_1).
- ATP + 5-(methylsulfanyl)-D-ribose => H+ + ADP + S-methyl-5-thio-α-D-ribose 1-phosphate in the cytosol. ATP:S5-methyl-5-thio-D-ribose 1-phosphotransferase, encoded by Ecto_sp2_M_contig6495_13397_1.
Subsystem: S-methyl-5'-thioadenosine degradation I

- L-serine <=> D-serine in the cytosol. serine racemase, encoded by (Ecto_sp2_M_contig3410_8895_1) or (Ecto_sp2_M_contig6423_13317_1) or (Ecto_sp2_M_contig1690_4271_1 and Ecto_sp2_M_contig4631_10835_1).
Subsystem: vancomycin resistance II

- L-serine <=> D-serine in the cytosol. serine racemase, encoded by (Ecto_sp2_M_contig3410_8895_1) or (Ecto_sp2_M_contig6423_13317_1) or (Ecto_sp2_M_contig1690_4271_1 and Ecto_sp2_M_contig4631_10835_1).
Subsystem: PWY-8140

- S-methyl-5-thio-α-D-ribose 1-phosphate <=> S-methyl-5-thio-D-ribulose 1-phosphate in the cytosol. 5-Methylthio-5-deoxy-D-ribose-1-phosphate ketol-isomerase, encoded by (Ecto_sp2_M_contig6495_13397_1) or (Ecto_sp2_M_contig11212_952_1).
Subsystem: S-methyl-5-thio-alpha-D-ribose 1-phosphate degradation II

- S-methyl-5-thio-α-D-ribose 1-phosphate <=> S-methyl-5-thio-D-ribulose 1-phosphate in the cytosol. 5-Methylthio-5-deoxy-D-ribose-1-phosphate ketol-isomerase, encoded by (Ecto_sp2_M_contig6495_13397_1) or (Ecto_sp2_M_contig11212_952_1).
Subsystem: S-methyl-5-thio-alpha-D-ribose 1-phosphate degradation III

- squalene => hop-22(29)-ene in the cytosol. squalene mutase (cyclizing), encoded by (Ecto_sp2_M_contig3689_9385_1 and Ecto_sp2_M_contig26235_7278_1 and Ecto_sp2_M_contig3689_9384_1) or (Ecto_sp2_M_contig26235_7278_1) or (Ecto_sp2_M_contig3689_9385_1).
- squalene + H2O => hopan-22-ol in the cytosol. squalene mutase (cyclizing), encoded by (Ecto_sp2_M_contig26235_7278_1) or (Ecto_sp2_M_contig3689_9385_1) or (Ecto_sp2_M_contig3689_9385_1 and Ecto_sp2_M_contig26235_7278_1 and Ecto_sp2_M_contig3689_9384_1).
Subsystem: hopanoid biosynthesis (bacteria)

- squalene => hop-22(29)-ene in the cytosol. squalene mutase (cyclizing), encoded by (Ecto_sp2_M_contig3689_9385_1 and Ecto_sp2_M_contig26235_7278_1 and Ecto_sp2_M_contig3689_9384_1) or (Ecto_sp2_M_contig26235_7278_1) or (Ecto_sp2_M_contig3689_9385_1).
- squalene + H2O => hopan-22-ol in the cytosol. squalene mutase (cyclizing), encoded by (Ecto_sp2_M_contig26235_7278_1) or (Ecto_sp2_M_contig3689_9385_1) or (Ecto_sp2_M_contig3689_9385_1 and Ecto_sp2_M_contig26235_7278_1 and Ecto_sp2_M_contig3689_9384_1).
Subsystem: diploterol and cycloartenol biosynthesis

- H+ + 6-methylsalicylate => CO2 + 3-methylphenol in the cytosol. 6-Methylsalicylate carboxy-lyase, encoded by Ecto_sp2_M_contig382_9614_1.
Subsystem: patulin biosynthesis

- D-glucopyranose 6-phosphate + NADP+ => 6-phospho D-glucono-1,5-lactone + NADPH + H+ in the cytosol. D-Glucose-6-phosphate:NADP+ 1-oxoreductase, encoded by (Ecto_sp2_M_contig3034_8197_1) or (Ecto_sp2_M_contig9873_16738_1 and Ecto_sp2_M_contig9873_16737_1 and Ecto_sp2_M_contig9873_16739_1 and Ecto_sp2_M_contig2461_6848_1) or (Ecto_sp2_M_contig5337_11884_1) or (Ecto_sp2_M_contig9873_16737_1 and Ecto_sp2_M_contig9873_16738_1) or (Ecto_sp2_M_contig9873_16737_1) or (Ecto_sp2_M_contig9873_16739_1 and Ecto_sp2_M_contig2461_6848_1) or (Ecto_sp2_M_contig2461_6848_1).
- 6-phospho D-glucono-1,5-lactone + H2O => H+ + D-gluconate 6-phosphate in the cytosol. 6-Phospho-D-glucono-1,5-lactone lactonohydrolase, encoded by Ecto_sp2_M_contig433_10411_1.
Subsystem: superpathway of glycolysis and the Entner-Doudoroff pathway

- H+ + pimeloyl-CoA + L-alanine => CO2 + CoA + (8S)-8-amino-7-oxononanoate in the cytosol. 6-Carboxyhexanoyl-CoA:L-alanine C-carboxyhexanoyltransferase, encoded by (Ecto_sp2_M_contig3223_8574_1) or (Ecto_sp2_M_contig1389_2737_1) or (Ecto_sp2_M_contig3601_9241_1).
Subsystem: 8-amino-7-oxononanoate biosynthesis III

- CoA + acetate + ATP <=> acetyl-CoA + diphosphate + AMP in the cytosol. Acetate:CoA ligase (AMP-forming), encoded by (Ecto_sp2_M_contig15954_3841_1) or (Ecto_sp2_M_contig4325_10404_1) or (Ecto_sp2_M_contig2059_5660_1).
Subsystem: acetate conversion to acetyl-CoA

- CoA + acetate + ATP <=> acetyl-CoA + diphosphate + AMP in the cytosol. Acetate:CoA ligase (AMP-forming), encoded by (Ecto_sp2_M_contig15954_3841_1) or (Ecto_sp2_M_contig4325_10404_1) or (Ecto_sp2_M_contig2059_5660_1).
Subsystem: cis-genanyl-CoA degradation

- CoA + acetate + ATP <=> acetyl-CoA + diphosphate + AMP in the cytosol. Acetate:CoA ligase (AMP-forming), encoded by (Ecto_sp2_M_contig15954_3841_1) or (Ecto_sp2_M_contig4325_10404_1) or (Ecto_sp2_M_contig2059_5660_1).
Subsystem: PWY-8328

- acetaldehyde + H2O + NAD+ => acetate + NADH + 2 H+ in the cytosol. Acetaldehyde:NAD+ oxidoreductase, encoded by (Ecto_sp2_M_contig1351_2497_1) or (Ecto_sp2_M_contig1180_1376_1) or (Ecto_sp2_M_contig1709_4351_1) or (Ecto_sp2_M_contig820_15186_1) or (Ecto_sp2_M_contig1290_2124_1) or (Ecto_sp2_M_contig2540_7068_1) or (Ecto_sp2_M_contig1272_1987_1) or (Ecto_sp2_M_contig2734_7520_1) or (Ecto_sp2_M_contig531_11847_1) or (Ecto_sp2_M_contig5113_11559_1).
- CoA + acetate + ATP <=> acetyl-CoA + diphosphate + AMP in the cytosol. Acetate:CoA ligase (AMP-forming), encoded by (Ecto_sp2_M_contig15954_3841_1) or (Ecto_sp2_M_contig4325_10404_1) or (Ecto_sp2_M_contig2059_5660_1).
Subsystem: ethanol degradation III

- ATP + acetate <=> ADP + acetyl phosphate in the cytosol. ATP:acetate phosphotransferase, encoded by Ecto_sp2_M_contig340_8876_1.
- phosphate + acetyl-CoA <=> acetyl phosphate + CoA in the cytosol. Acetyl-CoA:orthophosphate acetyltransferase, encoded by (Ecto_sp2_M_contig1021_190_1) or (Ecto_sp2_M_contig4603_10803_1).
Subsystem: methanogenesis from acetate

- ATP + acetate <=> ADP + acetyl phosphate in the cytosol. ATP:acetate phosphotransferase, encoded by Ecto_sp2_M_contig340_8876_1.
Subsystem: glycine degradation (Stickland reaction)

- ATP + acetate <=> ADP + acetyl phosphate in the cytosol. ATP:acetate phosphotransferase, encoded by Ecto_sp2_M_contig340_8876_1.
- phosphate + acetyl-CoA <=> acetyl phosphate + CoA in the cytosol. Acetyl-CoA:orthophosphate acetyltransferase, encoded by (Ecto_sp2_M_contig1021_190_1) or (Ecto_sp2_M_contig4603_10803_1).
Subsystem: acetate and ATP formation from acetyl-CoA I

- ATP + acetate <=> ADP + acetyl phosphate in the cytosol. ATP:acetate phosphotransferase, encoded by Ecto_sp2_M_contig340_8876_1.
- phosphate + acetyl-CoA <=> acetyl phosphate + CoA in the cytosol. Acetyl-CoA:orthophosphate acetyltransferase, encoded by (Ecto_sp2_M_contig1021_190_1) or (Ecto_sp2_M_contig4603_10803_1).
Subsystem: pyruvate fermentation to acetate IV

- ATP + acetate <=> ADP + acetyl phosphate in the cytosol. ATP:acetate phosphotransferase, encoded by Ecto_sp2_M_contig340_8876_1.
- phosphate + acetyl-CoA <=> acetyl phosphate + CoA in the cytosol. Acetyl-CoA:orthophosphate acetyltransferase, encoded by (Ecto_sp2_M_contig1021_190_1) or (Ecto_sp2_M_contig4603_10803_1).
Subsystem: gallate degradation III (anaerobic)

- CoA + acetoacetate + ATP => acetoacetyl-CoA + diphosphate + AMP in the cytosol. Acetoacetate:CoA ligase (AMP-forming), encoded by Ecto_sp2_M_contig3238_8599_1.
- 2 acetyl-CoA <=> acetoacetyl-CoA + CoA in the cytosol. Acetyl-CoA:acetyl-CoA C-acetyltransferase, encoded by (Ecto_sp2_M_contig1538_3548_1) or (Ecto_sp2_M_contig274_7527_1) or (Ecto_sp2_M_contig2741_7534_1) or (Ecto_sp2_M_contig2087_5766_1) or (Ecto_sp2_M_contig2928_7946_1) or (Ecto_sp2_M_contig2312_6459_1) or (Ecto_sp2_M_contig9513_16424_1) or (Ecto_sp2_M_contig704_14045_1).
Subsystem: 2-deoxy-D-ribose degradation II

- H+ + 2 pyruvate => (S)-2-acetolactate + CO2 in the cytosol. (S)-2-acetolactate pyruvate-lyase (carboxylating), encoded by (Ecto_sp2_M_contig11437_1109_1 and Ecto_sp2_M_contig5676_12345_1) or (Ecto_sp2_M_contig1187_1413_1).
Subsystem: pyruvate fermentation to (R)-acetoin II

- H+ + 2 pyruvate => (S)-2-acetolactate + CO2 in the cytosol. (S)-2-acetolactate pyruvate-lyase (carboxylating), encoded by (Ecto_sp2_M_contig11437_1109_1 and Ecto_sp2_M_contig5676_12345_1) or (Ecto_sp2_M_contig1187_1413_1).
- (S)-2-acetolactate + an oxidized electron carrier + H+ => diacetyl + CO2 + a reduced two electron carrier in the cytosol. RXN-6081, no gene assigned.
Subsystem: pyruvate fermentation to (S)-acetoin

- H+ + 2 pyruvate => (S)-2-acetolactate + CO2 in the cytosol. (S)-2-acetolactate pyruvate-lyase (carboxylating), encoded by (Ecto_sp2_M_contig11437_1109_1 and Ecto_sp2_M_contig5676_12345_1) or (Ecto_sp2_M_contig1187_1413_1).
- (S)-2-acetolactate + an oxidized electron carrier + H+ => diacetyl + CO2 + a reduced two electron carrier in the cytosol. RXN-6081, no gene assigned.
Subsystem: pyruvate fermentation to (R)-acetoin I

- 2 acetyl-CoA <=> acetoacetyl-CoA + CoA in the cytosol. Acetyl-CoA:acetyl-CoA C-acetyltransferase, encoded by (Ecto_sp2_M_contig1538_3548_1) or (Ecto_sp2_M_contig274_7527_1) or (Ecto_sp2_M_contig2741_7534_1) or (Ecto_sp2_M_contig2087_5766_1) or (Ecto_sp2_M_contig2928_7946_1) or (Ecto_sp2_M_contig2312_6459_1) or (Ecto_sp2_M_contig9513_16424_1) or (Ecto_sp2_M_contig704_14045_1).
- (S)-3-hydroxybutanoyl-CoA + NAD+ <=> acetoacetyl-CoA + NADH + H+ in the cytosol. (S)-3-Hydroxybutanoyl-CoA:NAD+ oxidoreductase, encoded by (Ecto_sp2_M_contig2694_7441_1) or (Ecto_sp2_M_contig274_7527_1) or (Ecto_sp2_M_contig1538_3548_1) or (Ecto_sp2_M_contig2688_7429_1) or (Ecto_sp2_M_contig2087_5766_1) or (Ecto_sp2_M_contig5146_11601_1) or (Ecto_sp2_M_contig1483_3280_1) or (Ecto_sp2_M_contig1996_5442_1).
Subsystem: 2-methylpropene degradation

- 2 acetyl-CoA <=> acetoacetyl-CoA + CoA in the cytosol. Acetyl-CoA:acetyl-CoA C-acetyltransferase, encoded by (Ecto_sp2_M_contig1538_3548_1) or (Ecto_sp2_M_contig274_7527_1) or (Ecto_sp2_M_contig2741_7534_1) or (Ecto_sp2_M_contig2087_5766_1) or (Ecto_sp2_M_contig2928_7946_1) or (Ecto_sp2_M_contig2312_6459_1) or (Ecto_sp2_M_contig9513_16424_1) or (Ecto_sp2_M_contig704_14045_1).
- (S)-3-hydroxybutanoyl-CoA + NAD+ <=> acetoacetyl-CoA + NADH + H+ in the cytosol. (S)-3-Hydroxybutanoyl-CoA:NAD+ oxidoreductase, encoded by (Ecto_sp2_M_contig2694_7441_1) or (Ecto_sp2_M_contig274_7527_1) or (Ecto_sp2_M_contig1538_3548_1) or (Ecto_sp2_M_contig2688_7429_1) or (Ecto_sp2_M_contig2087_5766_1) or (Ecto_sp2_M_contig5146_11601_1) or (Ecto_sp2_M_contig1483_3280_1) or (Ecto_sp2_M_contig1996_5442_1).
Subsystem: (R)- and (S)-3-hydroxybutanoate biosynthesis (engineered)

- 2 acetyl-CoA <=> acetoacetyl-CoA + CoA in the cytosol. Acetyl-CoA:acetyl-CoA C-acetyltransferase, encoded by (Ecto_sp2_M_contig1538_3548_1) or (Ecto_sp2_M_contig274_7527_1) or (Ecto_sp2_M_contig2741_7534_1) or (Ecto_sp2_M_contig2087_5766_1) or (Ecto_sp2_M_contig2928_7946_1) or (Ecto_sp2_M_contig2312_6459_1) or (Ecto_sp2_M_contig9513_16424_1) or (Ecto_sp2_M_contig704_14045_1).
Subsystem: pyruvate fermentation to acetone

- 2 acetyl-CoA <=> acetoacetyl-CoA + CoA in the cytosol. Acetyl-CoA:acetyl-CoA C-acetyltransferase, encoded by (Ecto_sp2_M_contig1538_3548_1) or (Ecto_sp2_M_contig274_7527_1) or (Ecto_sp2_M_contig2741_7534_1) or (Ecto_sp2_M_contig2087_5766_1) or (Ecto_sp2_M_contig2928_7946_1) or (Ecto_sp2_M_contig2312_6459_1) or (Ecto_sp2_M_contig9513_16424_1) or (Ecto_sp2_M_contig704_14045_1).
Subsystem: ketolysis

- 2 acetyl-CoA <=> acetoacetyl-CoA + CoA in the cytosol. Acetyl-CoA:acetyl-CoA C-acetyltransferase, encoded by (Ecto_sp2_M_contig1538_3548_1) or (Ecto_sp2_M_contig274_7527_1) or (Ecto_sp2_M_contig2741_7534_1) or (Ecto_sp2_M_contig2087_5766_1) or (Ecto_sp2_M_contig2928_7946_1) or (Ecto_sp2_M_contig2312_6459_1) or (Ecto_sp2_M_contig9513_16424_1) or (Ecto_sp2_M_contig704_14045_1).
- (S)-3-hydroxybutanoyl-CoA + NAD+ <=> acetoacetyl-CoA + NADH + H+ in the cytosol. (S)-3-Hydroxybutanoyl-CoA:NAD+ oxidoreductase, encoded by (Ecto_sp2_M_contig2694_7441_1) or (Ecto_sp2_M_contig274_7527_1) or (Ecto_sp2_M_contig1538_3548_1) or (Ecto_sp2_M_contig2688_7429_1) or (Ecto_sp2_M_contig2087_5766_1) or (Ecto_sp2_M_contig5146_11601_1) or (Ecto_sp2_M_contig1483_3280_1) or (Ecto_sp2_M_contig1996_5442_1).
Subsystem: glutaryl-CoA degradation

- 2 acetyl-CoA <=> acetoacetyl-CoA + CoA in the cytosol. Acetyl-CoA:acetyl-CoA C-acetyltransferase, encoded by (Ecto_sp2_M_contig1538_3548_1) or (Ecto_sp2_M_contig274_7527_1) or (Ecto_sp2_M_contig2741_7534_1) or (Ecto_sp2_M_contig2087_5766_1) or (Ecto_sp2_M_contig2928_7946_1) or (Ecto_sp2_M_contig2312_6459_1) or (Ecto_sp2_M_contig9513_16424_1) or (Ecto_sp2_M_contig704_14045_1).
- (S)-3-hydroxybutanoyl-CoA + NAD+ <=> acetoacetyl-CoA + NADH + H+ in the cytosol. (S)-3-Hydroxybutanoyl-CoA:NAD+ oxidoreductase, encoded by (Ecto_sp2_M_contig2694_7441_1) or (Ecto_sp2_M_contig274_7527_1) or (Ecto_sp2_M_contig1538_3548_1) or (Ecto_sp2_M_contig2688_7429_1) or (Ecto_sp2_M_contig2087_5766_1) or (Ecto_sp2_M_contig5146_11601_1) or (Ecto_sp2_M_contig1483_3280_1) or (Ecto_sp2_M_contig1996_5442_1).
Subsystem: pyruvate fermentation to butanol I

- 2 acetyl-CoA <=> acetoacetyl-CoA + CoA in the cytosol. Acetyl-CoA:acetyl-CoA C-acetyltransferase, encoded by (Ecto_sp2_M_contig1538_3548_1) or (Ecto_sp2_M_contig274_7527_1) or (Ecto_sp2_M_contig2741_7534_1) or (Ecto_sp2_M_contig2087_5766_1) or (Ecto_sp2_M_contig2928_7946_1) or (Ecto_sp2_M_contig2312_6459_1) or (Ecto_sp2_M_contig9513_16424_1) or (Ecto_sp2_M_contig704_14045_1).
- (S)-3-hydroxybutanoyl-CoA + NAD+ <=> acetoacetyl-CoA + NADH + H+ in the cytosol. (S)-3-Hydroxybutanoyl-CoA:NAD+ oxidoreductase, encoded by (Ecto_sp2_M_contig2694_7441_1) or (Ecto_sp2_M_contig274_7527_1) or (Ecto_sp2_M_contig1538_3548_1) or (Ecto_sp2_M_contig2688_7429_1) or (Ecto_sp2_M_contig2087_5766_1) or (Ecto_sp2_M_contig5146_11601_1) or (Ecto_sp2_M_contig1483_3280_1) or (Ecto_sp2_M_contig1996_5442_1).
Subsystem: pyruvate fermentation to butanoate

- 2 acetyl-CoA <=> acetoacetyl-CoA + CoA in the cytosol. Acetyl-CoA:acetyl-CoA C-acetyltransferase, encoded by (Ecto_sp2_M_contig1538_3548_1) or (Ecto_sp2_M_contig274_7527_1) or (Ecto_sp2_M_contig2741_7534_1) or (Ecto_sp2_M_contig2087_5766_1) or (Ecto_sp2_M_contig2928_7946_1) or (Ecto_sp2_M_contig2312_6459_1) or (Ecto_sp2_M_contig9513_16424_1) or (Ecto_sp2_M_contig704_14045_1).
- (S)-3-hydroxybutanoyl-CoA + NAD+ <=> acetoacetyl-CoA + NADH + H+ in the cytosol. (S)-3-Hydroxybutanoyl-CoA:NAD+ oxidoreductase, encoded by (Ecto_sp2_M_contig2694_7441_1) or (Ecto_sp2_M_contig274_7527_1) or (Ecto_sp2_M_contig1538_3548_1) or (Ecto_sp2_M_contig2688_7429_1) or (Ecto_sp2_M_contig2087_5766_1) or (Ecto_sp2_M_contig5146_11601_1) or (Ecto_sp2_M_contig1483_3280_1) or (Ecto_sp2_M_contig1996_5442_1).
Subsystem: crotonate fermentation (to acetate and cyclohexane carboxylate)

- 2 acetyl-CoA <=> acetoacetyl-CoA + CoA in the cytosol. Acetyl-CoA:acetyl-CoA C-acetyltransferase, encoded by (Ecto_sp2_M_contig1538_3548_1) or (Ecto_sp2_M_contig274_7527_1) or (Ecto_sp2_M_contig2741_7534_1) or (Ecto_sp2_M_contig2087_5766_1) or (Ecto_sp2_M_contig2928_7946_1) or (Ecto_sp2_M_contig2312_6459_1) or (Ecto_sp2_M_contig9513_16424_1) or (Ecto_sp2_M_contig704_14045_1).
- (S)-3-hydroxybutanoyl-CoA + NAD+ <=> acetoacetyl-CoA + NADH + H+ in the cytosol. (S)-3-Hydroxybutanoyl-CoA:NAD+ oxidoreductase, encoded by (Ecto_sp2_M_contig2694_7441_1) or (Ecto_sp2_M_contig274_7527_1) or (Ecto_sp2_M_contig1538_3548_1) or (Ecto_sp2_M_contig2688_7429_1) or (Ecto_sp2_M_contig2087_5766_1) or (Ecto_sp2_M_contig5146_11601_1) or (Ecto_sp2_M_contig1483_3280_1) or (Ecto_sp2_M_contig1996_5442_1).
Subsystem: methyl tert-butyl ether degradation

- 2 acetyl-CoA <=> acetoacetyl-CoA + CoA in the cytosol. Acetyl-CoA:acetyl-CoA C-acetyltransferase, encoded by (Ecto_sp2_M_contig1538_3548_1) or (Ecto_sp2_M_contig274_7527_1) or (Ecto_sp2_M_contig2741_7534_1) or (Ecto_sp2_M_contig2087_5766_1) or (Ecto_sp2_M_contig2928_7946_1) or (Ecto_sp2_M_contig2312_6459_1) or (Ecto_sp2_M_contig9513_16424_1) or (Ecto_sp2_M_contig704_14045_1).
Subsystem: acetoacetate degradation (to acetyl CoA)

- 2 acetyl-CoA <=> acetoacetyl-CoA + CoA in the cytosol. Acetyl-CoA:acetyl-CoA C-acetyltransferase, encoded by (Ecto_sp2_M_contig1538_3548_1) or (Ecto_sp2_M_contig274_7527_1) or (Ecto_sp2_M_contig2741_7534_1) or (Ecto_sp2_M_contig2087_5766_1) or (Ecto_sp2_M_contig2928_7946_1) or (Ecto_sp2_M_contig2312_6459_1) or (Ecto_sp2_M_contig9513_16424_1) or (Ecto_sp2_M_contig704_14045_1).
- (S)-3-hydroxybutanoyl-CoA + NAD+ <=> acetoacetyl-CoA + NADH + H+ in the cytosol. (S)-3-Hydroxybutanoyl-CoA:NAD+ oxidoreductase, encoded by (Ecto_sp2_M_contig2694_7441_1) or (Ecto_sp2_M_contig274_7527_1) or (Ecto_sp2_M_contig1538_3548_1) or (Ecto_sp2_M_contig2688_7429_1) or (Ecto_sp2_M_contig2087_5766_1) or (Ecto_sp2_M_contig5146_11601_1) or (Ecto_sp2_M_contig1483_3280_1) or (Ecto_sp2_M_contig1996_5442_1).
Subsystem: pyruvate fermentation to butanol II (engineered)

- 2 acetyl-CoA <=> acetoacetyl-CoA + CoA in the cytosol. Acetyl-CoA:acetyl-CoA C-acetyltransferase, encoded by (Ecto_sp2_M_contig1538_3548_1) or (Ecto_sp2_M_contig274_7527_1) or (Ecto_sp2_M_contig2741_7534_1) or (Ecto_sp2_M_contig2087_5766_1) or (Ecto_sp2_M_contig2928_7946_1) or (Ecto_sp2_M_contig2312_6459_1) or (Ecto_sp2_M_contig9513_16424_1) or (Ecto_sp2_M_contig704_14045_1).
Subsystem: polyhydroxybutanoate biosynthesis

- 2 acetyl-CoA <=> acetoacetyl-CoA + CoA in the cytosol. Acetyl-CoA:acetyl-CoA C-acetyltransferase, encoded by (Ecto_sp2_M_contig1538_3548_1) or (Ecto_sp2_M_contig274_7527_1) or (Ecto_sp2_M_contig2741_7534_1) or (Ecto_sp2_M_contig2087_5766_1) or (Ecto_sp2_M_contig2928_7946_1) or (Ecto_sp2_M_contig2312_6459_1) or (Ecto_sp2_M_contig9513_16424_1) or (Ecto_sp2_M_contig704_14045_1).
- (S)-3-hydroxybutanoyl-CoA + NAD+ <=> acetoacetyl-CoA + NADH + H+ in the cytosol. (S)-3-Hydroxybutanoyl-CoA:NAD+ oxidoreductase, encoded by (Ecto_sp2_M_contig2694_7441_1) or (Ecto_sp2_M_contig274_7527_1) or (Ecto_sp2_M_contig1538_3548_1) or (Ecto_sp2_M_contig2688_7429_1) or (Ecto_sp2_M_contig2087_5766_1) or (Ecto_sp2_M_contig5146_11601_1) or (Ecto_sp2_M_contig1483_3280_1) or (Ecto_sp2_M_contig1996_5442_1).
Subsystem: pyruvate fermentation to hexanol (engineered)

- 2 acetyl-CoA <=> acetoacetyl-CoA + CoA in the cytosol. Acetyl-CoA:acetyl-CoA C-acetyltransferase, encoded by (Ecto_sp2_M_contig1538_3548_1) or (Ecto_sp2_M_contig274_7527_1) or (Ecto_sp2_M_contig2741_7534_1) or (Ecto_sp2_M_contig2087_5766_1) or (Ecto_sp2_M_contig2928_7946_1) or (Ecto_sp2_M_contig2312_6459_1) or (Ecto_sp2_M_contig9513_16424_1) or (Ecto_sp2_M_contig704_14045_1).
Subsystem: isopropanol biosynthesis (engineered)

- ATP + acetyl-CoA + hydrogencarbonate => ADP + phosphate + malonyl-CoA + H+ in the cytosol. Acetyl-CoA:carbon-dioxide ligase (ADP-forming), encoded by (Ecto_sp2_M_contig176_4585_1) or (Ecto_sp2_M_contig19678_5359_1) or (Ecto_sp2_M_contig5861_12588_1) or (Ecto_sp2_M_contig15847_3785_1) or (Ecto_sp2_M_contig6744_13710_1) or (Ecto_sp2_M_contig17735_4650_1 and Ecto_sp2_M_contig17724_4645_1) or (Ecto_sp2_M_contig9833_16708_1) or (Ecto_sp2_M_contig19678_5359_1 and Ecto_sp2_M_contig17735_4650_1 and Ecto_sp2_M_contig24281_6759_1 and Ecto_sp2_M_contig17724_4645_1) or (Ecto_sp2_M_contig5861_12588_1 and Ecto_sp2_M_contig15847_3785_1 and Ecto_sp2_M_contig9833_16708_1) or (Ecto_sp2_M_contig24281_6759_1 and Ecto_sp2_M_contig19678_5359_1).
Subsystem: jadomycin biosynthesis

- ATP + acetyl-CoA + hydrogencarbonate => ADP + phosphate + malonyl-CoA + H+ in the cytosol. Acetyl-CoA:carbon-dioxide ligase (ADP-forming), encoded by (Ecto_sp2_M_contig176_4585_1) or (Ecto_sp2_M_contig19678_5359_1) or (Ecto_sp2_M_contig5861_12588_1) or (Ecto_sp2_M_contig15847_3785_1) or (Ecto_sp2_M_contig6744_13710_1) or (Ecto_sp2_M_contig17735_4650_1 and Ecto_sp2_M_contig17724_4645_1) or (Ecto_sp2_M_contig9833_16708_1) or (Ecto_sp2_M_contig19678_5359_1 and Ecto_sp2_M_contig17735_4650_1 and Ecto_sp2_M_contig24281_6759_1 and Ecto_sp2_M_contig17724_4645_1) or (Ecto_sp2_M_contig5861_12588_1 and Ecto_sp2_M_contig15847_3785_1 and Ecto_sp2_M_contig9833_16708_1) or (Ecto_sp2_M_contig24281_6759_1 and Ecto_sp2_M_contig19678_5359_1).
Subsystem: fatty acid biosynthesis initiation (type I)

- acetylpyruvate + H2O => pyruvate + acetate + H+ in the cytosol. Acetylpyruvate acetylhydrolase, encoded by Ecto_sp2_M_contig921_16158_1.
Subsystem: orcinol degradation

- a phosphate monoester + H2O => an alcohol + phosphate in the cytosol. ACID-PHOSPHATASE-RXN, encoded by (Ecto_sp2_M_contig6177_12998_1 and Ecto_sp2_M_contig4839_11153_1) or (Ecto_sp2_M_contig18_4752_1) or (Ecto_sp2_M_contig1733_4470_1 and Ecto_sp2_M_contig430_10371_1) or (Ecto_sp2_M_contig862_15617_1) or (Ecto_sp2_M_contig11678_1273_1) or (Ecto_sp2_M_contig4746_11012_1) or (Ecto_sp2_M_contig8303_15294_1) or (Ecto_sp2_M_contig1115_909_1) or (Ecto_sp2_M_contig559_12232_1) or (Ecto_sp2_M_contig9259_16193_1) or (Ecto_sp2_M_contig3027_8183_1) or (Ecto_sp2_M_contig5182_11657_1) or (Ecto_sp2_M_contig6177_12998_1) or (Ecto_sp2_M_contig1733_4470_1) or (Ecto_sp2_M_contig430_10371_1) or (Ecto_sp2_M_contig4839_11153_1) or (Ecto_sp2_M_contig430_10370_1) or (Ecto_sp2_M_contig7186_14189_1) or (Ecto_sp2_M_contig2819_7701_1) or (Ecto_sp2_M_contig9055_16016_1) or (Ecto_sp2_M_contig11383_1068_1 and Ecto_sp2_M_contig15689_3705_1 and Ecto_sp2_M_contig559_12232_1) or (Ecto_sp2_M_contig1204_1548_1) or (Ecto_sp2_M_contig857_15571_1) or (Ecto_sp2_M_contig6335_13187_1).
Subsystem: phosphate acquisition

- L-serine + acetyl-CoA => O-acetyl-L-serine + CoA in the cytosol. serine O-acetyltransferase, encoded by (Ecto_sp2_M_contig2292_6402_1) or (Ecto_sp2_M_contig2377_6625_1) or (Ecto_sp2_M_contig6556_13487_1) or (Ecto_sp2_M_contig2292_6401_1).
- O-acetyl-L-serine + hydrogen sulfide => L-cysteine + acetate + H+ in the cytosol. O3-Acetyl-L-serine acetate-lyase (adding hydrogen sulfide), encoded by (Ecto_sp2_M_contig1043_349_1) or (Ecto_sp2_M_contig4251_10306_1) or (Ecto_sp2_M_contig3504_9057_1) or (Ecto_sp2_M_contig7021_14020_1).
Subsystem: L-cysteine biosynthesis I